Aminosugar metabolism in an organism or community that the file does not name
Subsystem of Skeletal Muscle ['T1(81461)'] (ACabbia/tissueModels-distance), a genome-scale metabolic model of an organism or community that the file does not name. It holds 16 reactions and 19 genes.
The model file names no subsystems; reactions are grouped by the subsystem or pathway that their identifiers have in BiGG, VMH, KEGG or MetaCyc, so a group may be only a fragment of its pathway.

- N-acetyl-D-galactosamine + ATP(4-) → N-acetyl-D-galactosamine 1-phosphate + ADP(3-) + H+ in the cytoplasm. N-acetylgalactosamine kinase (EC 2.7.1.157, 2.7.1.162), no gene assigned.
- N-acetyl-D-galactosamine + ITP(3-) → N-acetyl-D-galactosamine 1-phosphate + H+ + IDP(3-) in the cytoplasm. N-acetylgalactosamine kinase (ITP), no gene assigned.
- aldehydo-N-acetyl-D-glucosamine ⇌ aldehydo-N-acetyl-D-mannosamine in the cytoplasm. N-acetylglucosamine 2-epimerase (EC 5.1.3.8), encoded by HGNC:9959.
- N-acetyl-D-mannosamine 6-phosphate(2-) + H2O + phosphoenolpyruvate → N-acetylneuraminic acid 9-phosphate + phosphate in the cytoplasm. N-Acetylneuraminate 9-phosphate pyruvate-lyase (pyruvate-phosphorylating) (EC 2.5.1.57), encoded by HGNC:19237.
- N-acetylneuraminic acid 9-phosphate + H2O → N-acetylneuraminate + phosphate in the cytoplasm. N-Acetylneuraminate 9-phosphate phosphohydrolase (EC 3.1.3.29), encoded by HGNC:124 or HGNC:16140 or HGNC:29609.
- N-acetylneuraminate + CTP(4-) → CMP-N-acetyl-beta-neuraminate(2-) + diphosphate(3-) in the cytoplasm. CMP sialic acid synthase, encoded by HGNC:18290.
- N-acetylneuraminate + CTP(4-) → CMP-N-acetyl-beta-neuraminate(2-) + diphosphate(3-) in the nucleus. CMP sialic acid synthase, nuclear (EC 2.7.7.43), encoded by HGNC:18290.
- ATP(4-) + D-glucosamine → ADP(3-) + D-glucosamine 6-phosphate + H+ in the cytoplasm. hexokinase (D-glucosamine:ATP) (EC 2.7.1.1, 2.7.1.8), encoded by HGNC:23302 or HGNC:4195 or HGNC:4922 or HGNC:4923 or HGNC:4925.
- acetyl-CoA(4-) + D-glucosamine 6-phosphate → N-acetyl-D-glucosamine 6-phosphate(2-) + coenzyme A(4-) + H+ in the cytoplasm. N-acetylglucosamine-6-phosphate synthase, encoded by HGNC:19980.
- H2O + UDP-N-acetyl-alpha-D-glucosamine(2-) → aldehydo-N-acetyl-D-mannosamine + H+ + UDP(3-) in the endoplasmic reticulum. UDP-N-acetyl-D-glucosamine 2-epimerase Aminosugars metabolism EC:5.1.3.14 (EC 3.2.1.183, 5.1.3.7), encoded by HGNC:23657.
- D-glucosamine + ITP(3-) → D-glucosamine 6-phosphate + H+ + IDP(3-) in the cytoplasm. Glycolysis / Glyconeogenesis EC:2.7.1.1, encoded by HGNC:4922 or HGNC:4923 or HGNC:4925.
- dATP(4-) + D-glucosamine → dADP(3-) + D-glucosamine 6-phosphate + H+ in the cytoplasm. Glycolysis / Glyconeogenesis EC:2.7.1.1, encoded by HGNC:4922 or HGNC:4923 or HGNC:4925.
- GDP-4-dehydro-6-deoxy-alpha-D-mannose(2-) + H+ + NADH(2-) → GDP-L-fucose(2-) + NAD(1-) in the cytoplasm. GDP-L-fucose:NADP+ 4-oxidoreductase (3,5-epimerizing) Fructose and mannose metabolism EC:1.1.1.271, encoded by HGNC:12390.
- 2 chitin + H2O → 3 N,N'-diacetylchitobiose in the extracellular space. EC:3.2.1.14, encoded by HGNC:17432 or HGNC:1936.
- N,N'-diacetylchitobiose [extracellular space] → N,N'-diacetylchitobiose [lysosome]. Transport reaction, no gene assigned.
- N,N'-diacetylchitobiose + H2O → 2 aldehydo-N-acetyl-D-glucosamine in the lysosome. beta-N-acetylhexosaminidase Aminosugars metabolism EC:3.2.1.52, encoded by HGNC:4878 and HGNC:4879 and HGNC:7056.

Genes: HGNC:9959, HGNC:19980, HGNC:19237, HGNC:124, HGNC:16140, HGNC:29609, HGNC:18290, HGNC:23302, HGNC:4195, HGNC:4922, HGNC:4923, HGNC:4925, HGNC:4878, HGNC:4879, HGNC:7056, HGNC:23657, HGNC:12390, HGNC:17432, HGNC:1936